Glutathione metabolism in Streptococcus uberis
Subsystem of 1349.246 (emmamglass/ProbioticsAndWomensHealth), a genome-scale metabolic model of Streptococcus uberis. It holds 5 reactions and 4 genes.
The model file names no subsystems; reactions are grouped by the subsystem or pathway that their identifiers have in BiGG, VMH, KEGG or MetaCyc, so a group may be only a fragment of its pathway.
Gene identifiers with a prefix, such as sub:SUB0719, appear to be sequence matches in KEGG and can belong to other species.

reaction | equation | compartment | EC | gene rule | PMID
rxn32133_c: Glutathione Reductase (Nadph) | Oxidized glutathione + NADPH + H+ ⇌ NADP + 2 GSH | cytosol | 1.6.4.2, 1.8.1.7 | sub:SUB0719 | -
rxn12049_c: S-adenosylmethioninamine:cadaverine 3-aminopropyltransferase | Cadaverine + S-Adenosylmethioninamine ⇌ Aminopropylcadaverine + H+ + 5-Methylthioadenosine | cytosol | 2.5.1.16 | sub:SUB1320 | -
rxn31689_c: Cytosol Aminopeptidase | R-S-Cysteinylglycine + H2O ⇌ R-S-Alanine + Glycine | cytosol | 3.4.11.1, 3.4.11.2, 3.4.11.23 | sub:SUB0959 | -
rxn32991_c: L-cysteinylglycine dipeptidase | Cys-Gly + H2O ⇌ Glycine + L-Cysteine | cytosol | 3.4.11.1, 3.4.11.2, 3.4.11.23 | sub:SUB0959 | -
rxn27893_c: Gamma-Glutamylcysteine Synthetase | ATP + L-Glutamate + L-Cysteine → gamma-Glutamylcysteine + ADP + Phosphate + H+ | cytosol | 6.3.2.2 | sub:SUB0146 | -

Genes: sub:SUB0719, sub:SUB0146, sub:SUB1320, sub:SUB0959